Biotin metabolism - Arthrobacter sp. ATA002
KEGG pathway arta00780
Organism: Arthrobacter sp. ATA002 (Prokaryotes > Bacteria > Actinomycetota > Arthrobacter)
Derived from the reference map by orthology, which does not show that the pathway is active here.
Only part of this genome's gene assignments is listed here.
Class: Metabolism > Metabolism of cofactors and vitamins

[Reactions]
Malonyl-[acp] methyl ester => 3-Ketoglutaryl-[acp] methyl ester. Malonyl-[acp] methyl ester + Malonyl-[acyl-carrier protein] <=> 3-Ketoglutaryl-[acp] methyl ester + CO2 + Acyl-carrier protein (R10115, EC 2.3.1.179). Catalysed by 3-oxoacyl-[acyl-carrier-protein] synthase II: fabF (OL239_07505).
3-Ketoglutaryl-[acp] methyl ester => 3-Hydroxyglutaryl-[acp] methyl ester. 3-Ketoglutaryl-[acp] methyl ester + NADPH + H+ <=> 3-Hydroxyglutaryl-[acp] methyl ester + NADP+ (R10116, EC 1.1.1.100). Catalysed by 3-oxoacyl-[acyl-carrier protein] reductase: OL239_06310, OL239_09075.
Glutaryl-[acp] methyl ester => 3-Ketopimeloyl-[acp] methyl ester. Glutaryl-[acp] methyl ester + Malonyl-[acyl-carrier protein] <=> 3-Ketopimeloyl-[acp] methyl ester + CO2 + Acyl-carrier protein (R10119, EC 2.3.1.179). Catalysed by 3-oxoacyl-[acyl-carrier-protein] synthase II: fabF.
3-Ketopimeloyl-[acp] methyl ester => 3-Hydroxypimeloyl-[acp] methyl ester. 3-Ketopimeloyl-[acp] methyl ester + NADPH + H+ <=> 3-Hydroxypimeloyl-[acp] methyl ester + NADP+ (R10120, EC 1.1.1.100). Catalysed by 3-oxoacyl-[acyl-carrier protein] reductase: OL239_06310, OL239_09075.
